Path2Models BMID000000140452: Biosynthesis of siderophore group nonribosomal peptides
Organism: Salmonella agona (strain SL483)
3 reactions and 8 genes.
The model assigns no subsystems; reactions are grouped by the KEGG pathway of their KEGG reaction, so a group may be only a fragment of its pathway. Arrows are two-way because the pipeline did not curate directions.

reaction | equation | compartment | EC | gene rule | PMID
chorismate hydroxymutase | chorismate(2-) <-> isochorismate(2-) | intracellular | 5.4.4.2, 5.4.99.6 | SeAg_B0634 or SeAg_B2446 or MetaCyc_GH9O_669_MONOMER or MetaCyc_GH9O_2961_MONOMER | -
Isochorismate pyruvate-hydrolase | H2O + isochorismate(2-) <-> 2,3-dihydroxy-2,3-dihydrobenzoate + pyruvate | intracellular | 3.3.2.1 | SeAg_B0636 or MetaCyc_GH9O_2959_MONOMER | -
2,3-dihydro-2,3-dihydroxybenzoate:NAD+ oxidoreductase | H(+) + NADH(2-) + 2,3-dihydroxybenzoate <-> 2,3-dihydroxy-2,3-dihydrobenzoate + NAD(+) | intracellular | 1.3.1.28 | SeAg_B0637 or MetaCyc_GH9O_2958_MONOMER | -